One subsystem of AGORA2 Enterococcus faecium C68, a genome-scale metabolic model of Enterococcus faecium C68, version 2.01: 7 reactions and 13 genes.

- Adenylyl-[ThiS protein] + S-sulfanylcysteine-[IscS protein] + NADPH <=> AMP + HS-[IscS protein] + NADP+ + Thiocarboxy-[ThiS protein] in the cytosol. tRNA uracil 4-sulfurtransferase, encoded by 565664.3.1541_15.peg.
- ATP + L-cysteine + 1-deoxy-D-xylulose 5-phosphate + L-tyrosine => 4-Hydroxy-benzyl alcohol + 4-Methyl-5-(2-phosphoethyl)-thiazole + L-alanine + AMP + CO2 + H2O + H+ + Diphosphate in the cytosol. thiazole phosphate synthesis, encoded by unknown genes and (E6A31_RS02355 or E6A31_RS02475 or EFXG_RS03460 or EFXG_RS11845 or E6A31_RS02360) and unknown genes. MetaNetX MNXR69971.
- ATP + Thiamin => AMP + H+ + Thiamine diphosphate in the cytosol. Thiamin Pyrophosphokinase (Ec 2.7.6.2), encoded by EFXG_RS00115. KEGG R00619; MetaNetX MNXR104886.
- H2O + Thiamin => 4-Amino-5-hydroxymethyl-2-methylpyrimidine + 4-Methyl-5-(2-hydroxyethyl)-thiazole + H+ in the cytosol. thiaminase (EC 3.5.99.2), encoded by EFXG_RS13060 or nagB. MetaNetX MNXR5106.
- 4-Amino-5-hydroxymethyl-2-methylpyrimidine + ATP => 4-Amino-2-methyl-5-phosphomethylpyrimidine + ADP + H+ in the cytosol. hydroxymethylpyrimidine kinase (ATP) (EC 2.7.1.49), encoded by EFXG_RS08470. MetaNetX MNXR2985.
- 4-Amino-2-methyl-5-phosphomethylpyrimidine + ATP => 2-Methyl-4-amino-5-hydroxymethylpyrimidine diphosphate + ADP in the cytosol. phosphomethylpyrimidine kinase (EC 2.7.4.7), encoded by 565664.3.795_18.peg. MetaNetX MNXR69768.
- ATP + Thiamin monophosphate => ADP + Thiamine diphosphate in the cytosol. thiamine-phosphate kinase (EC 2.7.4.16), encoded by E6A31_RS01105 or EFXG_RS02220.

Genes: EFXG_RS08470, 565664.3.795_18.peg, 565664.3.1541_15.peg, E6A31_RS02355, E6A31_RS02475, EFXG_RS03460, EFXG_RS11845, E6A31_RS02360, EFXG_RS00115, EFXG_RS13060, nagB, E6A31_RS01105, EFXG_RS02220

Subsystem: Thiamine metabolism